A KEGG organism pathway
Organism: Apostichopus japonicus (Japanese sea cucumber) (Eukaryotes > Animals > other Deuterostomes > Echinoderms)
Projected from a reference pathway through KEGG orthologs, so not all of it need apply to this organism.
Only part of this genome's gene assignments is listed here. (part 7 of 11)

[Further reactions]
  L-Cysteine + [Enzyme]-cysteine <=> [Enzyme]-S-sulfanylcysteine. [Enzyme]-cysteine + L-Cysteine <=> [Enzyme]-S-sulfanylcysteine + L-Alanine (R07460, EC 2.8.1.7). Catalysed by cysteine desulfurase: 139958713.
  3-Sulfino-L-alanine <=> Hypotaurine. 3-Sulfino-L-alanine <=> Hypotaurine + CO2 (R02466, EC 4.1.1.15, 4.1.1.29). Catalysed by glutamate decarboxylase: 139966951; sulfinoalanine decarboxylase / aspartate 1-decarboxylase: 139966110, 139966111, 139966256.
  Taurine <=> L-Cysteate. L-Cysteate <=> Taurine + CO2 (R01682, EC 4.1.1.15, 4.1.1.29). Catalysed by glutamate decarboxylase: 139966951; sulfinoalanine decarboxylase / aspartate 1-decarboxylase: 139966110, 139966111, 139966256.
  Hypotaurine <=> Taurine. Hypotaurine + NADPH + H+ + Oxygen <=> Taurine + NADP+ + H2O (R12959, EC 1.8.1.-). Catalysed by dimethylaniline monooxygenase (N-oxide forming) / hypotaurine monooxygenase: 139954820, 139963523, 139963524, 139963653, 139963719, 139963753, 139963761, 139963763, 139963826, 139964000, 139964011, 139964277, 139964278, 139964959, 139968720, 139984065, 139984069, 139985237.
  Mercaptopyruvate <=> L-Cysteine. L-Cysteine + 2-Oxoglutarate <=> Mercaptopyruvate + Glutamate (R00896, EC 2.6.1.1). Catalysed by aspartate aminotransferase, cytoplasmic: 139967688; aspartate aminotransferase, mitochondrial: 139965830.
  Phosphoenolpyruvate <=> Pyruvate. Nucleoside triphosphate + Pyruvate <=> NDP + Phosphoenolpyruvate (R02320, EC 2.7.1.40). Catalysed by pyruvate kinase: 139966847.
  2-Oxoglutarate <=> Succinyl-CoA. 2-Oxoglutarate + CoA + NAD+ <=> Succinyl-CoA + CO2 + NADH + H+ (R08549, EC 1.2.1.105). Catalysed by 2-oxoglutarate dehydrogenase E1 component: 139968565; dihydrolipoyl dehydrogenase: 139961941; 2-oxoglutarate dehydrogenase E2 component (dihydrolipoamide succinyltransferase): 139972147.
  D-Glutamate <=> 5-Oxo-D-proline. D-Glutamate <=> 5-Oxo-D-proline + H2O (R01583, EC 4.2.1.48). Catalysed by D-glutamate cyclase: 139961487, 139970617, 139979093.
  trans,trans-Farnesyl diphosphate <=> Squalene. 2 trans,trans-Farnesyl diphosphate + NADPH + H+ <=> Squalene + 2 Diphosphate + NADP+ (R06223, EC 2.5.1.21). Catalysed by farnesyl-diphosphate farnesyltransferase: 139984615.
  Zymosterol <=> 5alpha-Cholesta-7,24-dien-3beta-ol (R04804, EC 5.3.3.5). Catalysed by cholestenol Delta-isomerase: 139961609.
  Desmosterol <=> Cholesterol. Cholesterol + NADP+ <=> Desmosterol + H+ + NADPH (R01457, EC 1.3.1.72). Catalysed by Delta24-sterol reductase: 139981856, 139981892.
  7-Dehydrodesmosterol <=> 7-Dehydrocholesterol. 7-Dehydrodesmosterol + NADPH + H+ <=> 7-Dehydrocholesterol + NADP+ (R07507, EC 1.3.1.72). Catalysed by Delta24-sterol reductase: 139981856, 139981892.
  Lathosterol <=> 5alpha-Cholesta-7,24-dien-3beta-ol. Lathosterol + NADP+ <=> 5alpha-Cholesta-7,24-dien-3beta-ol + NADPH + H+ (R05703, EC 1.3.1.72). Catalysed by Delta24-sterol reductase: 139981856, 139981892.
  2-Methylpropanoyl-CoA <=> 2-Methylprop-2-enoyl-CoA. 2-Methylpropanoyl-CoA + Acceptor <=> 2-Methylprop-2-enoyl-CoA + Reduced acceptor (R02661, EC 1.3.8.1, 1.3.8.5, 1.3.8.7). Catalysed by butyryl-CoA dehydrogenase: 139980673, 139981644; acyl-CoA dehydrogenase: 139964208; short-chain 2-methylacyl-CoA dehydrogenase: 139967635.
  2-Methylprop-2-enoyl-CoA <=> (S)-3-Hydroxyisobutyryl-CoA. 2-Methylprop-2-enoyl-CoA + H2O <=> (S)-3-Hydroxyisobutyryl-CoA (R04224, EC 4.2.1.17). Catalysed by enoyl-CoA hydratase: 139960436; enoyl-CoA hydratase / 3-hydroxyacyl-CoA dehydrogenase / 3,2-trans-enoyl-CoA isomerase: 139958954, 139976431; enoyl-CoA hydratase / long-chain 3-hydroxyacyl-CoA dehydrogenase: 139973063.
  (S)-3-Hydroxyisobutyryl-CoA <=> (S)-3-Hydroxyisobutyrate. (S)-3-Hydroxyisobutyryl-CoA + H2O <=> CoA + (S)-3-Hydroxyisobutyrate (R05064, EC 3.1.2.4). Catalysed by 3-hydroxyisobutyryl-CoA hydrolase: 139966362.
  (S)-3-Hydroxyisobutyrate <=> (S)-Methylmalonate semialdehyde. (S)-3-Hydroxyisobutyrate + NAD+ <=> (S)-Methylmalonate semialdehyde + NADH + H+ (R05066, EC 1.1.1.31). Catalysed by 3-hydroxyisobutyrate dehydrogenase: 139966779.
  (S)-Methylmalonate semialdehyde <=> Methylmalonate. (S)-Methylmalonate semialdehyde + NAD+ + H2O <=> Methylmalonate + NADH + H+ (R03869, EC 1.2.1.3). Catalysed by aldehyde dehydrogenase (NAD+): 139960405, 139960406, 139969724, 139982342, 139982429, 139982793; aldehyde dehydrogenase family 9 member A1: 139963390, 139963556; aldehyde dehydrogenase family 7 member A1: 139978666.
  (S)-Methylmalonate semialdehyde <=> L-3-Aminoisobutanoate. L-3-Aminoisobutanoate + 2-Oxoglutarate <=> (S)-Methylmalonate semialdehyde + L-Glutamate (R04188, EC 2.6.1.22). Catalysed by 4-aminobutyrate aminotransferase / (S)-3-amino-2-methylpropionate transaminase: 139959423.
  2-Methylpropanoyl-CoA <=> [Dihydrolipoyllysine-residue (2-methylpropanoyl)transferase] S-(2-methylpropanoyl)dihydrolipoyllysine. 2-Methylpropanoyl-CoA + Enzyme N6-(dihydrolipoyl)lysine <=> CoA + [Dihydrolipoyllysine-residue (2-methylpropanoyl)transferase] S-(2-methylpropanoyl)dihydrolipoyllysine (R02662, EC 2.3.1.168). Catalysed by 2-oxoisovalerate dehydrogenase E2 component (dihydrolipoyl transacylase): 139956404.
  (9Z,12Z,15Z)-Octadecatrienoic acid <=> Phosphatidylcholine. Phosphatidylcholine + H2O <=> 1-Acyl-sn-glycero-3-phosphocholine + (9Z,12Z,15Z)-Octadecatrienoic acid (R07859, EC 3.1.1.4). Catalysed by secretory phospholipase A2: 139957237, 139963722, 139963859, 139973434, 139975572, 139975805, 139975816, 139975955, 139978660, 139978938, 139979344; phospholipase B1, membrane-associated: 139970554; calcium-independent phospholipase A2: 139959418, 139960194, 139960646, 139981129.
  Phosphatidylcholine <=> Phosphatidate. Phosphatidylcholine + H2O <=> Phosphatidate + Choline (R01310, EC 3.1.4.4). Catalysed by phospholipase D1/2: 139967809; phospholipase D3/4: 139970747.
  Phosphatidylcholine <=> Phosphatidylserine. Phosphatidylcholine + L-Serine <=> Phosphatidylserine + Choline (R07377). Catalysed by phosphatidylserine synthase 1: 139954770.
  Phenylpyruvate <=> 2-Hydroxyphenylacetate. Phenylpyruvate + Oxygen <=> 2-Hydroxyphenylacetate + CO2 (R01372, EC 1.13.11.27). Catalysed by 4-hydroxyphenylpyruvate dioxygenase: 139980618.
  Phenylpyruvate <=> 2-Hydroxy-3-phenylpropenoate (R01378, EC 5.3.2.1). Catalysed by phenylpyruvate tautomerase: 139963631, 139963634, 139963635, 139964313.
  2-Phenylacetamide <=> Phenylacetic acid. 2-Phenylacetamide + H2O <=> Phenylacetic acid + Ammonia (R02540, EC 3.5.1.4). Catalysed by amidase: 139961498, 139984089, 139984240, 139984241.
  Phenylacetic acid <=> Phenylacetaldehyde. Phenylacetaldehyde + NAD+ + H2O <=> Phenylacetic acid + NADH + H+ (R02536, EC 1.2.1.5). Catalysed by aldehyde dehydrogenase (NAD(P)+): 139982428.
  Phenylacetic acid <=> Phenylacetaldehyde. Phenylacetaldehyde + NADP+ + H2O <=> Phenylacetic acid + NADPH + H+ (R02537, EC 1.2.1.5). Catalysed by aldehyde dehydrogenase (NAD(P)+): 139982428.
  3-Fumarylpyruvate <=> Fumarate + Pyruvate. 3-Fumarylpyruvate + H2O <=> Fumarate + Pyruvate (R01085, EC 3.7.1.5). Catalysed by acylpyruvate hydrolase: 139966586.
  L-Phenylalanine <=> Phenethylamine. L-Phenylalanine <=> Phenethylamine + CO2 (R00699, EC 4.1.1.28). Catalysed by aromatic-L-amino-acid/L-tryptophan decarboxylase: 139980848.
  L-Phenylalanine <=> L-Tyrosine. Tetrahydrobiopterin + L-Phenylalanine + Oxygen <=> Dihydrobiopterin + L-Tyrosine + H2O (R01795, EC 1.14.16.1). Catalysed by phenylalanine-4-hydroxylase: 139971118.
  3-(4-Hydroxyphenyl)pyruvate <=> 2-Hydroxy-3-(4-hydroxyphenyl)propenoate (R03342, EC 5.3.2.1). Catalysed by phenylpyruvate tautomerase: 139963631, 139963634, 139963635, 139964313.
  4-Hydroxyphenylacetaldehyde <=> 4-Hydroxyphenylacetate. 4-Hydroxyphenylacetaldehyde + NAD+ + H2O <=> 4-Hydroxyphenylacetate + NADH + H+ (R02695, EC 1.2.1.5). Catalysed by aldehyde dehydrogenase (NAD(P)+): 139982428.
  4-Hydroxyphenylacetaldehyde <=> 4-Hydroxyphenylacetate. 4-Hydroxyphenylacetaldehyde + NADP+ + H2O <=> 4-Hydroxyphenylacetate + NADPH + H+ (R02697, EC 1.2.1.5). Catalysed by aldehyde dehydrogenase (NAD(P)+): 139982428.
  Mandelonitrile <=> Prunasin. Prunasin + H2O <=> Mandelonitrile + D-Glucose (R02558, EC 3.2.1.21). Catalysed by beta-glucosidase: 139978617; beta-glucosidase: 139962992.
  Prunasin <=> Amygdalin. Prunasin + D-Glucose <=> Amygdalin + H2O (R02985, EC 3.2.1.21). Catalysed by beta-glucosidase: 139978617; beta-glucosidase: 139962992.
  Quercetin <=> Isoquercitrin. Isoquercitrin + H2O <=> Quercetin + beta-D-Glucose (R13065, EC 3.2.1.21). Catalysed by beta-glucosidase: 139978617; beta-glucosidase: 139962992.
  4-Coumaryl alcohol <=> p-Hydroxyphenyl lignin (R04007, EC 1.11.1.7). Catalysed by peroxiredoxin 6: 139963551.
  Coniferyl alcohol <=> Guaiacyl lignin (R02596, EC 1.11.1.7). Catalysed by peroxiredoxin 6: 139963551.
  Sinapyl alcohol <=> Syringyl lignin (R03919, EC 1.11.1.7). Catalysed by peroxiredoxin 6: 139963551.
  2,3-Bisphospho-D-glycerate <=> 2-Phospho-D-glycerate. 2,3-Bisphospho-D-glycerate + H2O <=> 2-Phospho-D-glycerate + Orthophosphate (R09532, EC 3.1.3.80). Catalysed by multiple inositol-polyphosphate phosphatase / 2,3-bisphosphoglycerate 3-phosphatase: 139968637.
  D-Ribulose 5-phosphate <=> D-Ribulose. ATP + D-Ribulose <=> ADP + D-Ribulose 5-phosphate (R01526, EC 2.7.1.47). Catalysed by D-ribulokinase: 139979830.
  GTP <=> GMP. GTP + H2O <=> GMP + Diphosphate (R00426, EC 3.6.1.9). Catalysed by ectonucleotide pyrophosphatase/phosphodiesterase family member 1/3: 139974207, 139974411.
  GMP <=> GDP. GDP + H2O <=> GMP + Orthophosphate (R00328, EC 3.6.1.6). Catalysed by ectonucleoside triphosphate diphosphohydrolase 5/6: 139971846; soluble calcium-activated nucleotidase 1: 139959568; ectonucleoside triphosphate diphosphohydrolase 4: 139968035.
  Guanosine 3'-diphosphate 5'-triphosphate <=> Guanosine 3',5'-bis(diphosphate). Guanosine 3'-diphosphate 5'-triphosphate + H2O <=> Guanosine 3',5'-bis(diphosphate) + Orthophosphate (R03409, EC 3.6.1.11). Catalysed by exopolyphosphatase: 139967110.
  Guanosine 3',5'-bis(diphosphate) <=> GDP. Guanosine 3',5'-bis(diphosphate) + H2O <=> GDP + Diphosphate (R00336, EC 3.1.7.2). Catalysed by guanosine-3',5'-bis(diphosphate) 3'-pyrophosphohydrolase: 139966614.
  GDP <=> GTP. GTP + Pyruvate <=> GDP + Phosphoenolpyruvate (R00430, EC 2.7.1.40). Catalysed by pyruvate kinase: 139966847.
  GTP <=> 3',5'-Cyclic GMP. GTP <=> 3',5'-Cyclic GMP + Diphosphate (R00434, EC 4.6.1.1, 4.6.1.2). Catalysed by guanylate cyclase, other: 139959449, 139959862, 139969510, 139973363; adenylate cyclase 2: 139965529; adenylate cyclase 3: 139984539; adenylate cyclase 5: 139958504; adenylate cyclase 9: 139980365; adenylate cyclase 10: 139980300; guanylate cyclase soluble subunit alpha: 139979536; guanylate cyclase soluble subunit beta: 139975397, 139977792, 139978074, 139979535; atrial natriuretic peptide receptor 1: 139961542, 139961543, 139966083, 139966525, 139967712, 139975010; atrial natriuretic peptide receptor 2: 139973169.
  3',5'-Cyclic GMP <=> GMP. 3',5'-Cyclic GMP + H2O <=> GMP (R01234, EC 3.1.4.17, 3.1.4.35). Catalysed by dual 3',5'-cyclic-AMP and -GMP phosphodiesterase 11: 139966641, 139968957; calcium/calmodulin-dependent 3',5'-cyclic nucleotide phosphodiesterase: 139964861; retinal rod rhodopsin-sensitive cGMP 3',5'-cyclic phosphodiesterase subunit delta: 139975663; high affinity cGMP-specific 3',5'-cyclic phosphodiesterase 9: 139975648, 139977471; cGMP-specific 3',5'-cyclic phosphodiesterase, invertebrate: 139968050; cGMP-dependent 3',5'-cyclic phosphodiesterase: 139980075; cAMP and cAMP-inhibited cGMP 3',5'-cyclic phosphodiesterase 10: 139963273, 139974506; cGMP-inhibited 3',5'-cyclic phosphodiesterase A: 139968498.
  Guanine <=> GMP. GMP + Diphosphate <=> Guanine + 5-Phospho-alpha-D-ribose 1-diphosphate (R01229, EC 2.4.2.8). Catalysed by hypoxanthine phosphoribosyltransferase: 139958374.
  Xanthine <=> Xanthosine 5'-phosphate. Xanthosine 5'-phosphate + Diphosphate <=> Xanthine + 5-Phospho-alpha-D-ribose 1-diphosphate (R02142, EC 2.4.2.8). Catalysed by hypoxanthine phosphoribosyltransferase: 139958374.
  Xanthosine 5'-phosphate <=> Xanthosine. Xanthosine 5'-phosphate + H2O <=> Xanthosine + Orthophosphate (R02719, EC 3.1.3.5). Catalysed by 5'-nucleotidase: 139967422; 5'-nucleotidase: 139962869, 139965515, 139969427, 139969639, 139969654, 139969836, 139969838, 139969888, 139969899, 139969931, 139970170.
  Xanthosine <=> Xanthine. Xanthosine + Orthophosphate <=> Xanthine + alpha-D-Ribose 1-phosphate (R02297, EC 2.4.2.1). Catalysed by purine-nucleoside phosphorylase: 139960850, 139960892.
  1,7-Dimethylxanthine <=> 1,7-Dimethyluric acid. 1,7-Dimethylxanthine + Oxygen + H2O <=> 1,7-Dimethyluric acid + Hydrogen peroxide (R07977, EC 1.17.3.2). Catalysed by xanthine dehydrogenase/oxidase: 139970485, 139970577, 139970665, 139971688, 139971689, 139979429.
  dGTP <=> dGMP. dGTP + H2O <=> dGMP + Diphosphate (R01855, EC 3.6.1.-). Catalysed by XTP/dITP diphosphohydrolase: 139963437.
  Deoxyguanosine <=> dGMP. dGMP + H2O <=> Deoxyguanosine + Orthophosphate (R01968, EC 3.1.3.5, 3.1.3.89). Catalysed by 5'-nucleotidase: 139967422; 5'-deoxynucleotidase: 139984650; 5'-nucleotidase: 139962869, 139965515, 139969427, 139969639, 139969654, 139969836, 139969838, 139969888, 139969899, 139969931, 139970170.
  Deoxyguanosine <=> Guanine. Deoxyguanosine + Orthophosphate <=> Guanine + 2-Deoxy-D-ribose 1-phosphate (R01969, EC 2.4.2.1). Catalysed by purine-nucleoside phosphorylase: 139960850, 139960892.
  Dihydrofolate <=> Folate. Dihydrofolate + NAD+ <=> Folate + NADH + H+ (R02235, EC 1.5.1.3). Catalysed by dihydrofolate reductase: 139966392, 139966509.
  Folate <=> Tetrahydrofolate. Tetrahydrofolate + 2 NAD+ <=> Folate + 2 NADH + 2 H+ (R00937, EC 1.5.1.3). Catalysed by dihydrofolate reductase: 139966392, 139966509.
  Tetrahydrofolate <=> 10-Formyltetrahydrofolate. 10-Formyltetrahydrofolate + NADP+ + H2O <=> Tetrahydrofolate + CO2 + NADPH + H+ (R00941, EC 1.5.1.6). Catalysed by formyltetrahydrofolate dehydrogenase: 139961071.
  5,10-Methylenetetrahydrofolate <=> 5-Methyltetrahydrofolate. 5-Methyltetrahydrofolate + NADP+ <=> 5,10-Methylenetetrahydrofolate + NADPH + H+ (R01224, EC 1.5.1.53). Catalysed by methylenetetrahydrofolate reductase (NADPH): 139975676.
  Tetrahydrofolate <=> Folinic acid. Folinic acid + L-Glutamate <=> Tetrahydrofolate + N-Formyl-L-glutamate (R03189, EC 2.1.2.5). Catalysed by glutamate formiminotransferase / formiminotetrahydrofolate cyclodeaminase: 139958575.
  Folinic acid <=> 5,10-Methenyltetrahydrofolate. ATP + Folinic acid + H+ <=> ADP + Orthophosphate + 5,10-Methenyltetrahydrofolate (R02301, EC 6.3.3.2). Catalysed by 5-formyltetrahydrofolate cyclo-ligase: 139978729.
  5,10-Methenyltetrahydrofolate <=> 5-Formiminotetrahydrofolate. 5-Formiminotetrahydrofolate + H+ <=> 5,10-Methenyltetrahydrofolate + Ammonia (R02302, EC 4.3.1.4). Catalysed by glutamate formiminotransferase / formiminotetrahydrofolate cyclodeaminase: 139958575.
  Tetrahydrofolate <=> 10-Formyltetrahydrofolate. L-Methionyl-tRNA + 10-Formyltetrahydrofolate <=> Tetrahydrofolate + N-Formylmethionyl-tRNA (R03940, EC 2.1.2.9). Catalysed by methionyl-tRNA formyltransferase: 139966666.
  Tetrahydrofolate <=> 5,10-Methenyltetrahydrofolate. 5'-Phosphoribosylglycinamide + 5,10-Methenyltetrahydrofolate + H2O <=> 5'-Phosphoribosyl-N-formylglycinamide + Tetrahydrofolate (R04326, EC 2.1.2.2). Catalysed by phosphoribosylamine--glycine ligase / phosphoribosylglycinamide formyltransferase / phosphoribosylformylglycinamidine cyclo-ligase: 139962595.
  Folate <=> Tetrahydrofolate. Tetrahydrofolate + 2 NADP+ <=> Folate + 2 NADPH + 2 H+ (R00940, EC 1.5.1.3). Catalysed by dihydrofolate reductase: 139966392, 139966509.
  Dihydrofolate <=> Folate. Dihydrofolate + NADP+ <=> Folate + NADPH + H+ (R02236, EC 1.5.1.3). Catalysed by dihydrofolate reductase: 139966392, 139966509.
  Methanethiol <=> Hydrogen sulfide. Methanethiol + Oxygen + H2O <=> Hydrogen sulfide + Formaldehyde + Hydrogen peroxide (R01851, EC 1.8.3.4). Catalysed by methanethiol oxidase: 139966712, 139976408.
  Thiosulfate <=> Sulfite. Thiosulfate + Cyanide ion <=> Sulfite + Thiocyanate (R01931, EC 2.8.1.1). Catalysed by thiosulfate/3-mercaptopyruvate sulfurtransferase: 139959593, 139959779.
  AMP <=> Adenosine. ATP + Adenosine <=> ADP + AMP (R00185, EC 2.7.1.20). Catalysed by adenosine kinase: 139968865, 139968866.
  Adenosine <=> Adenine. Adenosine + Orthophosphate <=> Adenine + alpha-D-Ribose 1-phosphate (R01561, EC 2.4.2.1). Catalysed by purine-nucleoside phosphorylase: 139960850, 139960892.
  AMP <=> Adenine. AMP + Diphosphate <=> Adenine + 5-Phospho-alpha-D-ribose 1-diphosphate (R00190, EC 2.4.2.7). Catalysed by adenine phosphoribosyltransferase: 139964996.
  P1,P4-Bis(5'-adenosyl)tetraphosphate <=> ATP. P1,P4-Bis(5'-adenosyl)tetraphosphate + H2O <=> ATP + AMP (R00184, EC 3.6.1.17). Catalysed by bis(5'-nucleosidyl)-tetraphosphatase: 139978250.
  ATP <=> AMP. ATP + H2O <=> AMP + Diphosphate (R00087, EC 3.6.1.9). Catalysed by ectonucleotide pyrophosphatase/phosphodiesterase family member 1/3: 139974207, 139974411.
  ATP <=> 3',5'-Cyclic AMP. ATP <=> 3',5'-Cyclic AMP + Diphosphate (R00089, EC 4.6.1.1). Catalysed by adenylate cyclase 2: 139965529; adenylate cyclase 3: 139984539; adenylate cyclase 5: 139958504; adenylate cyclase 9: 139980365; adenylate cyclase 10: 139980300.
  3',5'-Cyclic AMP <=> AMP. 3',5'-Cyclic AMP + H2O <=> AMP (R00191, EC 3.1.4.17, 3.1.4.53). Catalysed by cAMP-specific phosphodiesterase 4: 139982901; dual 3',5'-cyclic-AMP and -GMP phosphodiesterase 11: 139966641, 139968957; calcium/calmodulin-dependent 3',5'-cyclic nucleotide phosphodiesterase: 139964861; cGMP-dependent 3',5'-cyclic phosphodiesterase: 139980075; high affinity cAMP-specific 3',5'-cyclic phosphodiesterase 7: 139972901; high affinity cAMP-specific and IBMX-insensitive 3',5'-cyclic phosphodiesterase 8: 139978416; cAMP and cAMP-inhibited cGMP 3',5'-cyclic phosphodiesterase 10: 139963273, 139974506; cGMP-inhibited 3',5'-cyclic phosphodiesterase A: 139968498.
  dATP <=> dADP. dATP + Pyruvate <=> dADP + Phosphoenolpyruvate (R01138, EC 2.7.1.40). Catalysed by pyruvate kinase: 139966847.
  dADP <=> dAMP. ATP + dAMP <=> ADP + dADP (R01547, EC 2.7.4.3). Catalysed by adenylate kinase: 139963971, 139971691, 139984389; adenylate kinase: 139978238; adenylate/nucleoside-diphosphate kinase: 139962557.
  dAMP <=> Deoxyadenosine. dAMP + H2O <=> Deoxyadenosine + Orthophosphate (R02088, EC 3.1.3.5, 3.1.3.89). Catalysed by 5'-nucleotidase: 139967422; 5'-deoxynucleotidase: 139984650; 5'-nucleotidase: 139962869, 139965515, 139969427, 139969639, 139969654, 139969836, 139969838, 139969888, 139969899, 139969931, 139970170.
  Deoxyadenosine <=> Deoxyinosine. Deoxyadenosine + H2O <=> Deoxyinosine + Ammonia (R02556, EC 3.5.4.4). Catalysed by adenosine deaminase CECR1: 139969662.
  Deoxyadenosine <=> Adenine. Deoxyadenosine + Orthophosphate <=> Adenine + 2-Deoxy-D-ribose 1-phosphate (R02557, EC 2.4.2.1). Catalysed by purine-nucleoside phosphorylase: 139960850, 139960892.
  Sulfite <=> Sulfate. Sulfite + Oxygen + H2O <=> Sulfate + Hydrogen peroxide (R00533, EC 1.8.3.1). Catalysed by sulfite oxidase: 139967035.
  Hydrogen sulfide <=> S-Sulfanylglutathione. Hydrogen sulfide + Glutathione + Quinone <=> S-Sulfanylglutathione + Hydroquinone (R11929, EC 1.8.5.8). Catalysed by eukaryotic sulfide quinone oxidoreductase: 139966595.
  S-Sulfanylglutathione <=> Sulfite. S-Sulfanylglutathione + Oxygen + H2O <=> Glutathione + Sulfite (R08678, EC 1.13.11.18). Catalysed by sulfur dioxygenase: 139962062, 139962225.
  Cob(I)yrinate a,c diamide <=> Adenosyl cobyrinate a,c diamide. Cob(I)yrinate a,c diamide + ATP <=> Adenosyl cobyrinate a,c diamide + Triphosphate (R05220, EC 2.5.1.17). Catalysed by cob(I)alamin adenosyltransferase: 139981291.
  1-(5'-Phosphoribosyl)-5-amino-4-imidazolecarboxamide <=> 5-Amino-4-imidazolecarboxyamide. 1-(5'-Phosphoribosyl)-5-amino-4-imidazolecarboxamide + Diphosphate <=> 5-Amino-4-imidazolecarboxyamide + 5-Phospho-alpha-D-ribose 1-diphosphate (R04378, EC 2.4.2.7). Catalysed by adenine phosphoribosyltransferase: 139964996.
  Hypoxanthine <=> Deoxyinosine. Deoxyinosine + Orthophosphate <=> Hypoxanthine + 2-Deoxy-D-ribose 1-phosphate (R02748, EC 2.4.2.1). Catalysed by purine-nucleoside phosphorylase: 139960850, 139960892.
  IMP <=> Hypoxanthine. IMP + Diphosphate <=> Hypoxanthine + 5-Phospho-alpha-D-ribose 1-diphosphate (R01132, EC 2.4.2.8). Catalysed by hypoxanthine phosphoribosyltransferase: 139958374.
  IMP <=> GMP. IMP + Ammonia + NADP+ <=> GMP + NADPH + H+ (R01134, EC 1.7.1.7). Catalysed by GMP reductase: 139965740.
  Dimethylallyl diphosphate <=> tRNA containing 6-isopentenyladenosine. Dimethylallyl diphosphate + tRNA adenine <=> Diphosphate + tRNA containing 6-isopentenyladenosine (R01122, EC 2.5.1.75). Catalysed by tRNA dimethylallyltransferase: 139974373.
  3-Methyl-2-oxobutanoic acid <=> [Dihydrolipoyllysine-residue (2-methylpropanoyl)transferase] S-(2-methylpropanoyl)dihydrolipoyllysine. 3-Methyl-2-oxobutanoic acid + Enzyme N6-(lipoyl)lysine <=> [Dihydrolipoyllysine-residue (2-methylpropanoyl)transferase] S-(2-methylpropanoyl)dihydrolipoyllysine + CO2 (R01701, EC 1.2.4.4). Catalysed by 2-oxoisovalerate dehydrogenase E1 component subunit alpha: 139970673; 2-oxoisovalerate dehydrogenase E1 component subunit beta: 139962495.
  2-Oxobutanoate <=> 2-(alpha-Hydroxypropyl)thiamine diphosphate. 2-Oxobutanoate + Thiamin diphosphate <=> 2-(alpha-Hydroxypropyl)thiamine diphosphate + CO2 (R10996, EC 1.2.4.4). Catalysed by 2-oxoisovalerate dehydrogenase E1 component subunit alpha: 139970673; 2-oxoisovalerate dehydrogenase E1 component subunit beta: 139962495.
  2-(alpha-Hydroxypropyl)thiamine diphosphate <=> Enzyme N6-(S-propyldihydrolipoyl)lysine. 2-(alpha-Hydroxypropyl)thiamine diphosphate + Enzyme N6-(lipoyl)lysine <=> Enzyme N6-(S-propyldihydrolipoyl)lysine + Thiamin diphosphate (R10997, EC 1.2.4.4). Catalysed by 2-oxoisovalerate dehydrogenase E1 component subunit alpha: 139970673; 2-oxoisovalerate dehydrogenase E1 component subunit beta: 139962495.
  (S)-3-Methyl-2-oxopentanoic acid <=> [Dihydrolipoyllysine-residue (2-methylpropanoyl)transferase] S-(2-methylbutanoyl)dihydrolipoyllysine. (S)-3-Methyl-2-oxopentanoic acid + Enzyme N6-(lipoyl)lysine <=> [Dihydrolipoyllysine-residue (2-methylpropanoyl)transferase] S-(2-methylbutanoyl)dihydrolipoyllysine + CO2 (R04225, EC 1.2.4.4). Catalysed by 2-oxoisovalerate dehydrogenase E1 component subunit alpha: 139970673; 2-oxoisovalerate dehydrogenase E1 component subunit beta: 139962495.
  (S)-2-Methylbutanoyl-CoA <=> [Dihydrolipoyllysine-residue (2-methylpropanoyl)transferase] S-(2-methylbutanoyl)dihydrolipoyllysine. (S)-2-Methylbutanoyl-CoA + Enzyme N6-(dihydrolipoyl)lysine <=> CoA + [Dihydrolipoyllysine-residue (2-methylpropanoyl)transferase] S-(2-methylbutanoyl)dihydrolipoyllysine (R03174, EC 2.3.1.168). Catalysed by 2-oxoisovalerate dehydrogenase E2 component (dihydrolipoyl transacylase): 139956404.
  alpha-D-Glucose <=> D-Fructose (R00878, EC 5.3.1.5). Catalysed by xylose isomerase: 139973535.
  D-Fructose <=> D-Fructose 6-phosphate. ATP + D-Fructose <=> ADP + D-Fructose 6-phosphate (R00760, EC 2.7.1.1). Catalysed by hexokinase: 139967762.
  D-Fructose <=> D-Fructose 1-phosphate. ATP + D-Fructose <=> ADP + D-Fructose 1-phosphate (R00866, EC 2.7.1.3). Catalysed by ketohexokinase: 139984136.
  D-Fructose 1-phosphate <=> Glycerone phosphate. D-Fructose 1-phosphate <=> Glycerone phosphate + D-Glyceraldehyde (R02568, EC 4.1.2.13). Catalysed by fructose-bisphosphate aldolase, class I: 139980992.
  alpha-D-Glucose <=> beta-D-Glucose (R01602, EC 5.1.3.3). Catalysed by aldose 1-epimerase: 139971315.
  beta-D-Glucose <=> beta-D-Glucose 6-phosphate. ATP + beta-D-Glucose <=> ADP + beta-D-Glucose 6-phosphate (R01600, EC 2.7.1.1). Catalysed by hexokinase: 139967762.
  beta-D-Glucose <=> beta-D-Glucose 6-phosphate. beta-D-Glucose + ADP <=> beta-D-Glucose 6-phosphate + AMP (R09086, EC 2.7.1.147). Catalysed by ADP-dependent glucokinase: 139970422, 139979057.
  alpha-D-Glucose <=> Dextrin. Dextrin + H2O <=> D-Glucose + Dextrin (R01791, EC 3.2.1.10, 3.2.1.3). Catalysed by sucrase-isomaltase: 139975007; maltase-glucoamylase: 139975150.
  alpha-D-Glucose 6-phosphate <=> alpha-D-Glucose. alpha-D-Glucose 6-phosphate + H2O <=> alpha-D-Glucose + Orthophosphate (R01788, EC 3.1.3.9). Catalysed by glucose-6-phosphatase: 139966601.
  (Man)1 (Ser/Thr)1 <=> (GlcNAc)1 (Man)1 (Ser/Thr)1. UDP-N-acetyl-D-glucosamine + G13027 <=> UDP + G13026 (R07619, EC 2.4.1.-). Catalysed by beta-1,2-N-acetylglucosaminyltransferase: 139979753.
  CTP <=> CMP. CTP + H2O <=> CMP + Diphosphate (R00515, EC 3.6.1.9). Catalysed by ectonucleotide pyrophosphatase/phosphodiesterase family member 1/3: 139974207, 139974411.
  CMP <=> Cytidine. CMP + H2O <=> Cytidine + Orthophosphate (R00511, EC 3.1.3.5, 3.1.3.91). Catalysed by 5'-nucleotidase: 139967422; 5'-nucleotidase: 139962869, 139965515, 139969427, 139969639, 139969654, 139969836, 139969838, 139969888, 139969899, 139969931, 139970170; 7-methylguanosine nucleotidase: 139964857.
  Cytidine <=> Uridine. Cytidine + H2O <=> Uridine + Ammonia (R01878, EC 3.5.4.5). Catalysed by cytidine deaminase: 139975705.
  Malonate <=> Malonyl-CoA. ATP + Malonate + CoA <=> AMP + Diphosphate + Malonyl-CoA (R12300, EC 6.2.1.76, 6.2.1.-). Catalysed by malonyl-CoA/methylmalonyl-CoA synthetase: 139958999.
  Uracil <=> Pseudouridine 5'-phosphate. Uracil + D-Ribose 5-phosphate <=> Pseudouridine 5'-phosphate + H2O (R01055, EC 4.2.1.70). Catalysed by pseudouridylate synthase / pseudouridine kinase: 139984934.
  CMP <=> Cytidine. ATP + Cytidine <=> ADP + CMP (R00513, EC 2.7.1.48). Catalysed by uridine kinase: 139963683, 139974033.
  CMP <=> Cytidine. UTP + Cytidine <=> UDP + CMP (R00516). Catalysed by uridine kinase: 139963683, 139974033.
  CMP <=> Cytidine. GTP + Cytidine <=> GDP + CMP (R00517, EC 2.7.1.48). Catalysed by uridine kinase: 139963683, 139974033.
  CMP <=> Cytidine. dATP + Cytidine <=> dADP + CMP (R01548). Catalysed by uridine kinase: 139963683, 139974033.
  CMP <=> Cytidine. dGTP + Cytidine <=> dGDP + CMP (R02091). Catalysed by uridine kinase: 139963683, 139974033.
  CMP <=> Cytidine. dCTP + Cytidine <=> dCDP + CMP (R02371). Catalysed by uridine kinase: 139963683, 139974033.
  CMP <=> Cytidine. dUTP + Cytidine <=> dUDP + CMP (R02372). Catalysed by uridine kinase: 139963683, 139974033.
  CDP <=> CMP. ATP + CMP <=> ADP + CDP (R00512, EC 2.7.4.14). Catalysed by UMP-CMP kinase: 139977291.
  dCTP <=> dCMP. dCTP + H2O <=> dCMP + Diphosphate (R01668, EC 3.6.1.12). Catalysed by dCTP diphosphatase: 139981606.
  dUDP <=> dUMP. ATP + dUMP <=> ADP + dUDP (R02098, EC 2.7.4.9). Catalysed by dTMP kinase: 139974906.
  dUMP <=> dCMP. dCMP + H2O <=> dUMP + Ammonia (R01663, EC 3.5.4.12). Catalysed by dCMP deaminase: 139979879.
  D-Proline <=> 1-Pyrroline-2-carboxylate. D-Proline + Oxygen <=> 1-Pyrroline-2-carboxylate + Hydrogen peroxide (R02894, EC 1.4.3.3). Catalysed by D-amino-acid oxidase: 139973964.
  (S)-2,3,4,5-Tetrahydropyridine-2-carboxylate <=> L-Pipecolate. L-Pipecolate + Oxygen <=> (S)-2,3,4,5-Tetrahydropyridine-2-carboxylate + Hydrogen peroxide (R02204, EC 1.5.3.7). Catalysed by sarcosine oxidase / L-pipecolate oxidase: 139980479, 139980939, 139980940, 139981210, 139981211.
  L-Serine <=> Dehydroalanine. L-Serine <=> Dehydroalanine + H2O (R00590, EC 4.3.1.17). Catalysed by L-serine/L-threonine ammonia-lyase: 139981203.
  L-Serine <=> L-Cysteine. L-Serine + Hydrogen sulfide <=> L-Cysteine + H2O (R00891, EC 4.2.1.22). Catalysed by cystathionine beta-synthase: 139976757.
  L-Serine <=> 5,10-Methylenetetrahydromethanopterin. L-Serine + 5,6,7,8-Tetrahydromethanopterin <=> 5,10-Methylenetetrahydromethanopterin + Glycine + H2O (R09099, EC 2.1.2.1). Catalysed by glycine hydroxymethyltransferase: 139960024, 139966592.
  Chitobiose <=> N-Acetyl-D-glucosamine. Chitobiose + H2O <=> 2 N-Acetyl-D-glucosamine (R00022, EC 3.2.1.52). Catalysed by hexosaminidase: 139978303.
  Uroporphyrinogen I <=> Coproporphyrinogen I. Uroporphyrinogen I <=> Coproporphyrinogen I + 4 CO2 (R04972, EC 4.1.1.37). Catalysed by uroporphyrinogen decarboxylase: 139979638.
  Heme <=> Cytochrome c. Cytochrome c <=> Apocytochrome c + Heme (R02480, EC 4.4.1.17). Catalysed by cytochrome c heme-lyase: 139974738.
  Heme <=> Heme O. Heme + H2O + trans,trans-Farnesyl diphosphate <=> Heme O + Diphosphate (R07411, EC 2.5.1.141). Catalysed by heme o synthase: 139959782.
  Heme O <=> Heme A. Heme O + H2O + 2 Acceptor <=> Heme A + 2 Reduced acceptor (R07412, EC 1.17.99.9). Catalysed by heme a synthase: 139968117.
  L-Proline <=> Hydroxyproline. L-Proline + 2-Oxoglutarate + Oxygen <=> Hydroxyproline + Succinate + CO2 (R01252, EC 1.14.11.2). Catalysed by prolyl 4-hydroxylase: 139968568.
  Hydroxyproline <=> L-1-Pyrroline-3-hydroxy-5-carboxylate. Hydroxyproline + NAD+ <=> L-1-Pyrroline-3-hydroxy-5-carboxylate + NADH + H+ (R03291, EC 1.5.1.2). Catalysed by pyrroline-5-carboxylate reductase: 139984562, 139984654.
  Hydroxyproline <=> L-1-Pyrroline-3-hydroxy-5-carboxylate. Hydroxyproline + NADP+ <=> L-1-Pyrroline-3-hydroxy-5-carboxylate + NADPH + H+ (R03293, EC 1.5.1.2). Catalysed by pyrroline-5-carboxylate reductase: 139984562, 139984654.
  alpha-D-Ribose 1-phosphate <=> D-Ribose 5-phosphate (R01057, EC 5.4.2.2, 5.4.2.7). Catalysed by phosphoglucomutase: 139973983; phosphoglucomutase / phosphopentomutase: 139979894.
  UMP <=> UTP. UTP + H2O <=> UMP + Diphosphate (R00662, EC 3.6.1.9). Catalysed by ectonucleotide pyrophosphatase/phosphodiesterase family member 1/3: 139974207, 139974411.
  UMP <=> Uridine. UMP + H2O <=> Uridine + Orthophosphate (R00963, EC 3.1.3.5). Catalysed by 5'-nucleotidase: 139967422; 5'-nucleotidase: 139962869, 139965515, 139969427, 139969639, 139969654, 139969836, 139969838, 139969888, 139969899, 139969931, 139970170.
  UMP <=> Uridine. UTP + Uridine <=> UDP + UMP (R00967). Catalysed by uridine kinase: 139963683, 139974033.
  UMP <=> Uridine. GTP + Uridine <=> GDP + UMP (R00968, EC 2.7.1.48). Catalysed by uridine kinase: 139963683, 139974033.
  UMP <=> Uridine. ITP + Uridine <=> IDP + UMP (R00970). Catalysed by uridine kinase: 139963683, 139974033.
  UMP <=> Uridine. dGTP + Uridine <=> dGDP + UMP (R01880). Catalysed by uridine kinase: 139963683, 139974033.
  UMP <=> Uridine. dTTP + Uridine <=> dTDP + UMP (R02097). Catalysed by uridine kinase: 139963683, 139974033.
  UMP <=> Uridine. dCTP + Uridine <=> dCDP + UMP (R02327). Catalysed by uridine kinase: 139963683, 139974033.
  UMP <=> Uridine. dUTP + Uridine <=> dUDP + UMP (R02332). Catalysed by uridine kinase: 139963683, 139974033.
  Riboflavin <=> FMN. FMN + H2O <=> Riboflavin + Orthophosphate (R00548, EC 3.1.3.2). Catalysed by tartrate-resistant acid phosphatase type 5: 139958627, 139971772, 139975034; low molecular weight phosphotyrosine protein phosphatase: 139982868; lysosomal acid phosphatase: 139965450, 139970539.

This pathway is Metabolic pathways - Apostichopus japonicus (Japanese sea cucumber).
KEGG pathway ajj01100
